One subsystem of Path2Models BMID000000141634, a genome-scale metabolic model of Shewanella baltica (strain OS155 / ATCC BAA-1091): 20 reactions and 40 genes.
The model assigns no subsystems; reactions are grouped by the KEGG pathway of their KEGG reaction, so a group may be only a fragment of its pathway. Arrows are two-way because the pipeline did not curate directions.

1. pyruvate:pyruvate acetaldehydetransferase (decarboxylating), EC 2.2.1.6, 4.1.3.18
   H(+) + 2 pyruvate <=> CO(2) + 2-acetyllactate  (intracellular)
   Genes: Sbal_2386 or Sbal_2387 or Sbal_4030 or Sbal_4031 or MetaCyc_GCTA_2439_MONOMER or MetaCyc_GCTA_2438_MONOMER or MetaCyc_GCTA_4149_MONOMER or MetaCyc_GCTA_4150_MONOMER
   KEGG R00006, R00226

2. 2,3-Dihydroxy-3-methylbutanoate:NADP+ oxidoreductase (isomerizing), EC 1.1.1.86
   H(+) + 2-acetyllactate + NADPH <=> NADP(+) + 2,3-dihydroxy-3-methylbutanoate  (intracellular)
   Genes: Sbal_4032 or MetaCyc_GCTA_4151_MONOMER
   KEGG R03051, R04439

3. 2,3-Dihydroxy-3-methylbutanoate hydro-lyase, EC 4.2.1.9
   2,3-dihydroxy-3-methylbutanoate <=> H2O + 3-methyl-2-oxobutanoate  (intracellular)
   Genes: Sbal_4029 or MetaCyc_GCTA_4148_MONOMER
   KEGG R01209, R04441

4. L-Valine:2-oxoglutarate aminotransferase, EC 2.6.1.42, 2.6.1.6
   3-methyl-2-oxobutanoate + L-glutamate <=> L-valine zwitterion + 2-oxoglutarate  (intracellular)
   Genes: Sbal_4053 or Sbal_2235 or Sbal_2483 or Sbal_4521 or MetaCyc_GCTA_4172_MONOMER
   KEGG R01214

5. 5,10-Methylenetetrahydrofolate:3-methyl-2-oxobutanoate hydroxymethyltransferase, EC 2.1.2.11
   (6R)-5,10-methylenetetrahydrofolate + H2O + 3-methyl-2-oxobutanoate <=> (6S)-5,6,7,8-tetrahydrofolate + 2-dehydropantoate  (intracellular)
   Genes: Sbal_2858 or Sbal_3494 or MetaCyc_GCTA_2944_MONOMER or MetaCyc_GCTA_3601_MONOMER
   KEGG R01226

6. (R)-Pantoate:NADP+ 2-oxidoreductase, EC 1.1.1.169
   H(+) + NADPH + 2-dehydropantoate <=> NADP(+) + (R)-pantoate  (intracellular)
   Genes: Sbal_0708 or MetaCyc_GCTA_726_MONOMER
   KEGG R02472

7. (R)-Pantoate:beta-alanine ligase (AMP-forming), EC 6.3.2.1
   H(+) + diphosphate(3-) + AMP + (R)-pantothenate <=> beta-alanine zwitterion + ATP + (R)-pantoate  (intracellular)
   Genes: Sbal_3495 or MetaCyc_GCTA_3602_MONOMER
   KEGG R02473

8. L-aspartate 1-carboxy-lyase (beta-alanine-forming), EC 4.1.1.11, 4.1.1.15
   H(+) + L-aspartate(1-) <=> CO(2) + beta-alanine zwitterion  (intracellular)
   Genes: Sbal_1574
   KEGG R00489

9. Pantothenate amidohydrolase, EC 3.5.1.22
   H2O + (R)-pantothenate <=> beta-alanine zwitterion + (R)-pantoate  (intracellular)
   Genes: Sbal_3495
   KEGG R02474

10. N-[(R)-4'-Phosphopantothenoyl]-L-cysteine carboxy-lyase, EC 4.1.1.36
   H(+) + N-[(R)-4-phosphonatopantothenoyl]-L-cysteinate <=> CO(2) + D-pantetheine 4'-phosphate  (intracellular)
   Genes: Sbal_0376 or MetaCyc_GCTA_383_MONOMER
   KEGG R03269

11. ATP:pantothenate 4'-phosphotransferase, EC 2.7.1.33, 2.7.1.34
   H(+) + D-pantetheine 4'-phosphate + ADP <=> pantetheine + ATP  (intracellular)
   Genes: Sbal_4173
   KEGG R02971

12. ATP:pantetheine-4'-phosphate adenylyltransferase, EC 2.7.7.3
   H(+) + ATP + D-pantetheine 4'-phosphate <=> diphosphate(3-) + 3'-dephospho-CoA(2-)  (intracellular)
   Genes: Sbal_0068 or MetaCyc_GCTA_71_MONOMER
   KEGG R03035

13. ATP:dephospho-CoA 3'-phosphotransferase, EC 2.7.1.24
   H(+) + CoA + ADP <=> ATP + 3'-dephospho-CoA(2-)  (intracellular)
   Genes: Sbal_3922 or MetaCyc_GCTA_4037_MONOMER
   KEGG R00130

14. Dephospho-CoA nucleotidohydrolase, EC 3.6.1.9
   H2O + 3'-dephospho-CoA(2-) <=> 2 H(+) + AMP + D-pantetheine 4'-phosphate  (intracellular)
   Genes: Sbal_0068
   KEGG R03036

15. [Acyl-carrier-protein] 4'-pantetheine-phosphohydrolase, EC 3.1.4.14
   H2O + holo-[acyl-carrier protein] <=> apo-[acyl-carrier protein] + D-pantetheine 4'-phosphate  (intracellular)
   Genes: MetaCyc_GCTA_327_MONOMER or MetaCyc_GCTA_4192_MONOMER
   KEGG R01623

16. CoA:apo-[acyl-carrier-protein] pantetheinephosphotransferase, EC 2.7.8.-, 2.7.8.7
   CoA + apo-[acyl-carrier protein] <=> adenosine 3',5'-bisphosphate + holo-[acyl-carrier protein]  (intracellular)
   Genes: Sbal_1205 or Sbal_1427 or MetaCyc_GCTA_1453_MONOMER or MetaCyc_GCTA_1230_MONOMER
   KEGG R01625

17. (R)-4'-Phosphopantothenate:L-cysteine ligase, EC 6.3.2.5
   H(+) + diphosphate(3-) + AMP + N-[(R)-4-phosphonatopantothenoyl]-L-cysteinate <=> ATP + (R)-4'-phosphopantothenate + L-cysteine zwitterion  (intracellular)
   Genes: Sbal_0376
   KEGG R04230

18. (R)-4'-Phosphopantothenate:L-cysteine ligase, EC 6.3.2.5
   (R)-4'-phosphopantothenate + L-cysteine zwitterion + CTP(3-) <=> H(+) + diphosphate(3-) + CMP + N-[(R)-4-phosphonatopantothenoyl]-L-cysteinate  (intracellular)
   Genes: Sbal_0376 or MetaCyc_GCTA_383_MONOMER
   KEGG R04231

19. ATP:pantothenate 4'-phosphotransferase, EC 2.7.1.33
   H(+) + N-[(R)-4-phosphonatopantothenoyl]-L-cysteinate + ADP <=> ATP + N-[(R)-pantothenoyl]-L-cysteinate  (intracellular)
   Genes: Sbal_4173
   KEGG R04391

20. ATP:pantothenate 4'-phosphotransferase, EC 2.7.1.33
   H(+) + (R)-4'-phosphopantothenate + ADP <=> ATP + (R)-pantothenate  (intracellular)
   Genes: Sbal_4173 or MetaCyc_GCTA_4299_MONOMER
   KEGG R03018

Subsystem: Pantothenate and CoA biosynthesis